Cardiolipin Biosynthesis CL(14:0/16:0/18:1(9Z)/22:1(11Z)) (PW009037)

Organism: Saccharomyces cerevisiae S288C
Source: YMDB

Reactions of these enzymes among the pathway's metabolites:
1. PA(14:0/16:0) + Hydrogen Ion + Cytidine triphosphate => Pyrophosphate + CDP-DG(14:0/16:0); enzyme: Phosphatidate cytidylyltransferase (CDS1), Phosphatidate cytidylyltransferase, mitochondrial (TAM41)
2. CDP-DG(14:0/16:0) + Glycerol 3-phosphate => PGP(14:0/16:0) + Hydrogen Ion + Cytidine monophosphate; enzyme: CDP-diacylglycerol--glycerol-3-phosphate 3-phosphatidyltransferase (PGS1)
3. PGP(14:0/16:0) + Water => Phosphate + PG(14:0/16:0); enzyme: Phosphatidylglycerophosphatase GEP4, mitochondrial (GEP4)
4. PG(14:0/16:0) + CDP-DG(16:0/16:0) => Cytidine monophosphate + Hydrogen Ion + CL(14:0/16:0/18:1(9Z)/22:1(11Z)); enzyme: Cardiolipin synthase (CRD1)
5. CL(14:0/16:0/18:1(9Z)/22:1(11Z)) => 1-MLCL(0:0/16:0/16:0/16:0); enzyme: Cld1p (N1P9W4)
6. 2-MLCL(16:0/16:0/16:0/0:0) => CL(14:0/16:0/18:1(9Z)/22:1(11Z)); enzyme: Taz1p (N1NWI7)

Proteins:
Probable 1-acyl-sn-glycerol-3-phosphate acyltransferase (SLC1, YDL052C, P33333); Glycerol-3-phosphate O-acyltransferase 1 (GPT1, YBL011W, P32784); Glycerol-3-phosphate O-acyltransferase 2 (GPT2, YKR067W, P36148); Lysophospholipid acyltransferase (ALE1, YOR175C, Q08548); CDP-diacylglycerol--glycerol-3-phosphate 3-phosphatidyltransferase (PGS1, YCL004W, P25578); Phosphatidate cytidylyltransferase (CDS1, YBR029C, P38221); Cardiolipin synthase (CRD1, YDL142C, Q07560); Lipase 5 (TGL5, YOR081C, Q12043); Lipase 4 (TGL4, YKR089C, P36165); Phosphatidylglycerophosphatase GEP4, mitochondrial (GEP4, YHR100C, P38812); Taz1p (N1NWI7); Cld1p (N1P9W4); Mitochondrial distribution and morphology protein 35 (MDM35, YKL053C-A, O60200); Mitochondrial distribution and morphology protein 10 (MDM10, YAL010C, P18409); Maintenance of mitochondrial morphology protein 1 (MMM1, YLL006W, P41800); Mitochondrial distribution and morphology protein 34 (MDM34, YGL219C, P53083); Phosphatidate cytidylyltransferase, mitochondrial (TAM41, YGR046W, P53230); Protein UPS1, mitochondrial (UPS1, YLR193C, Q05776); Lysophosphatidic acid:oleoyl-CoA acyltransferase 1 (LOA1, YPR139C, Q06508); Mitochondrial distribution and morphology protein 12 (MDM12, YOL009C, Q92328)

Metabolites:
Coenzyme A; Glycerol 3-phosphate; Pyrophosphate; LPA(16:0/0:0); Cytidine triphosphate; Palmityl-CoA; Dihydroxyacetone phosphate; Cytidine monophosphate; NADPH; NADP; hexadec-2-enoyl-CoA; palmitoyl-CoA; hydron; water; phosphate; PA(16:0/16:1(9Z)); CL(14:0/16:0/18:1(9Z)/22:1(11Z)); 1-MLCL(0:0/16:0/16:0/16:0); 2-MLCL(16:0/16:0/16:0/0:0); CDP-DG(14:0/16:0); CDP-DG(16:0/16:0); PA(14:0/16:0); PGP(14:0/16:0); PG(14:0/16:0); Glycerone phosphate